A KEGG organism pathway
Organism: Helicobacter pylori BM012A (Prokaryotes > Bacteria > Campylobacterota > Helicobacter)
Genes are placed on KEGG's reference pathway by orthology. The organism may not use every step.

Reactions
* L-Leucine <=> 4-Methyl-2-oxopentanoate. L-Leucine + 2-Oxoglutarate <=> 4-Methyl-2-oxopentanoate + L-Glutamate (R01090, EC 2.6.1.42). Catalysed by branched-chain amino acid aminotransferase: U063_1490.
* Acetyl-CoA <=> Acetoacetyl-CoA. 2 Acetyl-CoA <=> CoA + Acetoacetyl-CoA (R00238, EC 2.3.1.9). Catalysed by acetyl-CoA C-acetyltransferase: U063_0994.
* (S)-3-Hydroxyisobutyrate <=> (S)-Methylmalonate semialdehyde. (S)-3-Hydroxyisobutyrate + NAD+ <=> (S)-Methylmalonate semialdehyde + NADH + H+ (R05066, EC 1.1.1.31). Catalysed by 3-hydroxyisobutyrate dehydrogenase: U063_0945.
* Acetoacetate <=> Acetoacetyl-CoA. Succinyl-CoA + Acetoacetate <=> Succinate + Acetoacetyl-CoA (R00410, EC 2.8.3.5). Catalysed by 3-oxoacid CoA-transferase subunit A: U063_0995; 3-oxoacid CoA-transferase subunit B: U063_0996.
* L-Valine <=> 3-Methyl-2-oxobutanoic acid. L-Valine + 2-Oxoglutarate <=> 3-Methyl-2-oxobutanoic acid + L-Glutamate (R01214, EC 2.6.1.42). Catalysed by branched-chain amino acid aminotransferase: U063_1490.
* L-Isoleucine <=> (S)-3-Methyl-2-oxopentanoic acid. L-Isoleucine + 2-Oxoglutarate <=> (S)-3-Methyl-2-oxopentanoic acid + L-Glutamate (R02199, EC 2.6.1.42). Catalysed by branched-chain amino acid aminotransferase: U063_1490.

The pathway described above: Valine, leucine and isoleucine degradation - Helicobacter pylori BM012A
KEGG pathway heb00280
Class: Metabolism > Amino acid metabolism
